Caretonoid metabolism in Rhodotorula toruloides NP11
Subsystem of Rhodosporidium toruloides-GEM_v1.3.0 (ranaabarghout/kinGEMs), a genome-scale metabolic model of Rhodotorula toruloides NP11. It holds 7 reactions and 2 genes.
The model file names no subsystems; reactions are grouped by the subsystem or pathway that their identifiers have in BiGG, VMH, KEGG or MetaCyc, so a group may be only a fragment of its pathway.

1. phytoene synthase (t_0002), EC 2.5.1.32
   geranylgeranyl diphosphate => 15-cis-phytoene + diphosphate  (cytoplasm)
   Genes: RHTO_04605

2. phytoene dehydrogenase (t_0003), EC 1.3.99.28
   15-cis-phytoene + 3 NAD => neurosporene + 3 H+ + 3 NADH  (cytoplasm)
   Genes: RHTO_04602

3. phytoene dehydrogenase (t_0004), EC 1.3.99.31
   neurosporene + H+ + NADH + oxygen => lycopene + 2 H2O + NAD  (cytoplasm)
   Genes: RHTO_04602

4. phytoene synthase (t_0005), EC 5.5.1.19
   lycopene => gamma-carotene  (cytoplasm)
   Genes: RHTO_04605

5. phytoene synthase (t_0006), EC 5.5.1.19
   gamma-carotene => beta-carotene  (cytoplasm)
   Genes: RHTO_04605

6. phytoene synthase (t_0007)
   gamma-carotene => torulene  (cytoplasm)
   Genes: RHTO_04605

7. torularhodin synthase (t_0008)
   torulene + oxygen => torularhodin  (cytoplasm)

Genes: RHTO_04605, RHTO_04602